S46_minglc_871_04-11-2021 (andreas-wagner-uzh/community-assembly-2022): genome-scale metabolic model of an organism or community that the file does not name
File S46_minglc_871_04-11-2021.xml in the GitHub repository andreas-wagner-uzh/community-assembly-2022.

The model has 2163 reactions, 5616 metabolites and 0 genes. Metabolites by compartment: cytosol 4836, periplasm 447, extracellular space 333.
The model file names no subsystems; reactions are grouped by the subsystem or pathway that their identifiers have in BiGG, VMH, KEGG or MetaCyc, so a group may be only a fragment of its pathway.

Subsystems (reactions, genes):
- Transport: 775, 0
- Reactions with no subsystem: 734, 0
- Exchange and demand reactions: 315, 0
- Purine metabolism: 18, 0
- Arginine and proline metabolism: 14, 0
- Benzoate degradation: 14, 0
- Tyrosine metabolism: 12, 0
- Pyruvate metabolism: 10, 0
- Cysteine and methionine metabolism: 10, 0
- Glyoxylate and dicarboxylate metabolism: 9, 0
- Glycine, serine and threonine metabolism: 8, 0
- Pyrimidine metabolism: 8, 0
- Aminobenzoate degradation: 7, 0
- Pentose phosphate pathway: 7, 0
- Caffeine metabolism: 7, 0
- Phenylalanine, tyrosine and tryptophan biosynthesis: 7, 0
- Sulfur metabolism: 7, 0
- Glycolysis / Gluconeogenesis: 6, 0
- Flavonoid biosynthesis: 6, 0
- Methane metabolism: 6, 0
- Phenylalanine metabolism: 6, 0
- beta-Alanine metabolism: 5, 0
- Histidine metabolism: 5, 0
- One carbon pool by folate: 5, 0
- Phenylpropanoid biosynthesis: 5, 0
- Nicotinate and nicotinamide metabolism: 5, 0
- Folate biosynthesis: 5, 0
- Tryptophan metabolism: 5, 0
- Valine, leucine and isoleucine biosynthesis: 4, 0
- Toluene degradation: 4, 0
- Alanine, aspartate and glutamate metabolism: 4, 0
- Steroid hormone biosynthesis: 4, 0
- Tropane, piperidine and pyridine alkaloid biosynthesis: 4, 0
- Retinol metabolism: 4, 0
- Lysine degradation: 4, 0
- Styrene degradation: 4, 0
- Pentose and glucuronate interconversions: 4, 0
- Vitamin B6 metabolism: 3, 0
- Valine, leucine and isoleucine degradation: 3, 0
- Chlorocyclohexane and chlorobenzene degradation: 3, 0
- D-Arginine and D-ornithine metabolism: 3, 0
- Butanoate metabolism: 3, 0
- Primary bile acid biosynthesis: 3, 0
- Amino sugar and nucleotide sugar metabolism: 3, 0
- Lysine biosynthesis: 3, 0
- propene degradation: 3, 0
- Glycerophospholipid metabolism: 3, 0
- Citrate cycle (TCA cycle): 3, 0
- Ubiquinone and other terpenoid-quinone biosynthesis: 2, 0
- Streptomycin biosynthesis: 2, 0
- Chloroalkane and chloroalkene degradation: 2, 0
- Galactose metabolism: 2, 0
- Starch and sucrose metabolism: 2, 0
- Carbon fixation in photosynthetic organisms: 2, 0
- Insect hormone biosynthesis: 2, 0
- Fluorobenzoate degradation: 2, 0
- Ascorbate and aldarate metabolism: 2, 0
- Polycyclic aromatic hydrocarbon degradation: 2, 0
- Biosynthesis of unsaturated fatty acids: 2, 0
- C5-Branched dibasic acid metabolism: 2, 0
- Fructose and mannose metabolism: 2, 0
- Cyanoamino acid metabolism: 2, 0
- glycine betaine biosynthesis IV (from glycine): 2, 0
- Propanoate metabolism: 2, 0
- Riboflavin metabolism: 2, 0
- Phosphonate and phosphinate metabolism: 2, 0
- Taurine and hypotaurine metabolism: 2, 0
- L-proline biosynthesis II (from arginine): 1, 0
- L-proline biosynthesis IV: 1, 0
- Carbon fixation pathways in prokaryotes: 1, 0
- erythro-tetrahydrobiopterin biosynthesis I: 1, 0
- Carotenoid biosynthesis: 1, 0
- Isoflavonoid biosynthesis: 1, 0
- hydrogen oxidation II (aerobic, NAD): 1, 0
- Fatty acid elongation: 1, 0
- Inositol phosphate metabolism: 1, 0
- Glycerolipid metabolism: 1, 0
- superpathway of purines degradation in plants: 1, 0
- D-Alanine metabolism: 1, 0
- Fatty Acid Degradation: 1, 0
- Isoquinoline alkaloid biosynthesis: 1, 0
- cinchona alkaloids biosynthesis: 1, 0
- ketogluconate metabolism: 1, 0
- L-glutamate degradation V (via hydroxyglutarate): 1, 0
- Terpenoid backbone biosynthesis: 1, 0
- Spodoptera littoralis pheromone biosynthesis: 1, 0
- Thiamine metabolism: 1, 0
- Arachidonic acid metabolism: 1, 0
- formaldehyde oxidation II (glutathione-dependent): 1, 0
- rosmarinic acid biosynthesis I: 1, 0
- Xylene degradation: 1, 0
- Biosynthesis of 12-, 14- and 16-membered macrolides: 1, 0
- tetrahydropteridine recycling: 1, 0
- superoxide radicals degradation: 1, 0
- cyanurate degradation: 1, 0
- DDT degradation: 1, 0
- 2'-deoxymugineic acid phytosiderophore biosynthesis: 1, 0
- adenosylcobalamin biosynthesis II (aerobic): 1, 0
- mannitol degradation II: 1, 0
- choline-O-sulfate degradation: 1, 0
- 1,2-propanediol biosynthesis from lactate (engineered): 1, 0
- bile acid biosynthesis, neutral pathway: 1, 0

Biomass reaction ECOLI_1_Biomass: H2O [cytosol] + ATP [cytosol] + NAD [cytosol] + NADP [cytosol] + CoA [cytosol] + FAD [cytosol] + Pyridoxal phosphate [cytosol] + S-Adenosyl-L-methionine [cytosol] + Fe2+ [cytosol] + L-Glutamate [cytosol] + Heme [cytosol] + Manganese [cytosol] + Glycine [cytosol] + Zn2+ [cytosol] + L-Alanine [cytosol] + GTP [cytosol] + L-Lysine [cytosol] + L-Aspartate [cytosol] + Sulfate [cytosol] + L-Arginine [cytosol] + CTP [cytosol] + L-Glutamine [cytosol] + L-Serine [cytosol] + TPP [cytosol] + L-Methionine [cytosol] + UTP [cytosol] + Ca2+ [cytosol] + L-Tryptophan [cytosol] + L-Phenylalanine [cytosol] + L-Tyrosine [cytosol] + L-Cysteine [cytosol] + Tetrahydrofolate [cytosol] + C00115 [cytosol] + L-Leucine [cytosol] + dATP [cytosol] + L-Histidine [cytosol] + 5-10-Methylenetetrahydrofolate [cytosol] + L-Proline [cytosol] + L-Asparagine [cytosol] + Co2+ [cytosol] + L-Valine [cytosol] + L-Threonine [cytosol] + 10-Formyltetrahydrofolate [cytosol] + K+ [cytosol] + Riboflavin [cytosol] + dGTP [cytosol] + Mg [cytosol] + L-Isoleucine [cytosol] + dCTP [cytosol] + TTP [cytosol] + Siroheme [cytosol] + NH3 [cytosol] + C03543 [cytosol] + 2-Octaprenyl-6-hydroxyphenol [cytosol] + kdo2-lipid iva [extracellular space] + Molybdate [cytosol] + cu2 [cytosol] + fe3 [cytosol] + murein5px4p [periplasm] + Phosphatidylethanolamine (dihexadecanoyl, n-C16:0) [cytosol] + pe160 [periplasm] + Phosphatidylethanolamine (dihexadec-9enoyl, n-C16:1) [cytosol] + pe161 [periplasm] => ADP [cytosol] + Phosphate [cytosol] + PPi [cytosol] + H+ [cytosol]

Biomass reaction E. coli biomass objective function (iJO1366) - WT - with 53.95 GAM estimate: 0.000223 2-Demethylmenaquinol 8 [cytosol] + 2.5e-05 [2Fe-2S] iron-sulfur cluster [cytosol] + 0.000248 [4Fe-4S] iron-sulfur cluster [cytosol] + 48.7529 H2O [cytosol] + 54.12 ATP [cytosol] + 0.001787 NAD [cytosol] + 4.5e-05 NADH [cytosol] + 0.000335 NADPH [cytosol] + 0.000112 NADP [cytosol] + 0.000168 CoA [cytosol] + 0.000223 FAD [cytosol] + 0.000223 Pyridoxal phosphate [cytosol] + 0.000223 S-Adenosyl-L-methionine [cytosol] + 0.006388 Fe2+ [cytosol] + 0.000279 Acetyl-CoA [cytosol] + 0.255712 L-Glutamate [cytosol] + 0.000223 Heme [cytosol] + 0.000658 Manganese [cytosol] + 0.595297 Glycine [cytosol] + 0.000324 Zn2+ [cytosol] + 0.499149 L-Alanine [cytosol] + 0.209121 GTP [cytosol] + 0.333448 L-Lysine [cytosol] + 0.234232 L-Aspartate [cytosol] + 0.000223 GSH [cytosol] + 0.004126 Sulfate [cytosol] + 0.28742 L-Arginine [cytosol] + 0.129799 CTP [cytosol] + 0.255712 L-Glutamine [cytosol] + 0.209684 L-Serine [cytosol] + 0.000223 TPP [cytosol] + 0.149336 L-Methionine [cytosol] + 0.140101 UTP [cytosol] + 0.004952 Ca2+ [cytosol] + 0.055234 L-Tryptophan [cytosol] + 0.180021 L-Phenylalanine [cytosol] + 0.133993 L-Tyrosine [cytosol] + 3.1e-05 Malonyl-CoA [cytosol] + 9.8e-05 Succinyl-CoA [cytosol] + 0.088988 L-Cysteine [cytosol] + 0.000223 Tetrahydrofolate [cytosol] + 2e-06 btn [cytosol] + 0.437778 L-Leucine [cytosol] + 0.024805 dATP [cytosol] + 0.03327 Putrescine [cytosol] + 0.092056 L-Histidine [cytosol] + 0.000223 5-10-Methylenetetrahydrofolate [cytosol] + 0.214798 L-Proline [cytosol] + 0.234232 L-Asparagine [cytosol] + 2.4e-05 Co2+ [cytosol] + 0.154187 glycogen [cytosol] + 0.411184 L-Valine [cytosol] + 0.246506 L-Threonine [cytosol] + 0.000223 adocbl [cytosol] + 0.000223 10-Formyltetrahydrofolate [cytosol] + 0.18569 K+ [cytosol] + 0.000223 chor [cytosol] + 0.000223 Riboflavin [cytosol] + 0.025612 dGTP [cytosol] + 0.000307 ni2 [cytosol] + 0.008253 Mg [cytosol] + 0.006744 Spermidine [cytosol] + 0.000223 QH2 [cytosol] + 0.282306 L-Isoleucine [cytosol] + 0.000223 5mthf [cytosol] + 0.025612 dCTP [cytosol] + 0.024805 TTP [cytosol] + 0.004952 cl [cytosol] + 0.000223 Siroheme [cytosol] + 0.012379 NH3 [cytosol] + 5.5e-05 udcpdp [cytosol] + 0.000223 Menaquinol [cytosol] + 7e-06 Molybdate [cytosol] + 0.000116 Bis-molybdopterin guanine dinucleotide [cytosol] + 0.002944 clpn160 [periplasm] + 0.00229 clpn161 [periplasm] + 0.00118 clpn181 [periplasm] + 0.008151 colipa [extracellular space] + 0.000674 cu2 [cytosol] + 0.000223 Enterochelin [cytosol] + 0.007428 fe3 [cytosol] + 0.000223 Heme O C49H56FeN4O5 [cytosol] + 3e-06 Lipoate (protein bound) [cytosol] + 7e-06 Molybdopterin cytosine dinucleotide [cytosol] + 7e-06 Molybdopterin guanine dinucleotide [cytosol] + 0.001345 murein3p3p [periplasm] + 0.000605 murein3px4p [periplasm] + 0.005381 murein4p4p [periplasm] + 0.005448 murein4px4p [periplasm] + 0.000673 murein4px4px4p [periplasm] + 0.012366 Phosphatidylethanolamine (dihexadecanoyl, n-C16:0) [cytosol] + 0.031798 pe160 [periplasm] + 0.009618 Phosphatidylethanolamine (dihexadec-9enoyl, n-C16:1) [cytosol] + 0.024732 pe161 [periplasm] + 0.004957 Phosphatidylethanolamine (dioctadec-11-enoyl, n-C18:1) [cytosol] + 0.012747 pe181 [periplasm] + 0.005707 Phosphatidylglycerol (dihexadecanoyl, n-C16:0) [cytosol] + 0.004892 pg160 [periplasm] + 0.004439 Phosphatidylglycerol (dihexadec-9-enoyl, n-C16:1) [cytosol] + 0.003805 pg161 [periplasm] + 0.002288 Phosphatidylglycerol (dioctadec-11-enoyl, n-C18:1) [cytosol] + 0.001961 pg181 [periplasm] => 53.95 ADP [cytosol] + 53.9459 Phosphate [cytosol] + 0.749831 PPi [cytosol] + 53.95 H+ [cytosol]